filtered-Reactions.tbl (DriesClose/Validation-PaRMMoSaHN): nitrate reduction IX (dissimilatory)
Organism: an organism or community that the file does not name
7 reactions and 1 gene.

- Glycerol-3-phosphate + Menaquinone 7 → Glycerone-phosphate + mql7 in the cytosol. glycerol-3-phosphate dehydrogenase (menaquinone 7) (EC 1.1.5.3), encoded by KDHFCO_05760.
- Glycerol-3-phosphate + Ubiquinone-8 → Glycerone-phosphate + Ubiquinol-8 in the cytosol. sn-glycerol 3-phosphate:ubiquinone-8 oxidoreductase (EC 1.1.5.3), encoded by KDHFCO_05760.
- Glycerol-3-phosphate + Menaquinone 8 → Glycerone-phosphate + Menaquinol 8 in the cytosol. glycerol-3-phosphate dehydrogenase (menaquinone-8) (EC 1.1.5.3), encoded by KDHFCO_05760.
- Glycerol-3-phosphate + 2-Demethylmenaquinone 8 → Glycerone-phosphate + 2-Demethylmenaquinol 8 in the cytosol. anaerobic glycerol-3-phosphate dehydrogenase (EC 1.1.5.3), encoded by KDHFCO_05760.
- Glycerol-3-phosphate + methylmenaquinone 7 → Glycerone-phosphate + methymenaquinol 7 in the cytosol. glycerol-3-phosphate dehydrogenase (methylmenaquinone 7) (EC 1.1.5.3), encoded by KDHFCO_05760.
- Glycerol-3-phosphate + Q → Glycerone-phosphate + QH2 in the cytosol. sn-glycerol 3-phosphate:ubiquinone oxidoreductase (EC 1.1.5.3), encoded by KDHFCO_05760.
- Glycerol-3-phosphate + Chinone → Glycerone-phosphate + Quinol in the cytosol. sn-glycerol 3-phosphate:quinone oxidoreductase (EC 1.1.5.3), encoded by KDHFCO_05760.